One subsystem of output (mishakula-group/BioEMMA_article), a genome-scale metabolic model of an organism or community that the file does not name: 13 reactions and 6 genes.

1. sucrose:phosphate alpha-D-glucosyltransferase, EC 2.4.1.7
   Phosphate + Sucrose => Glucose-1-phosphate + D-Fructose  (cytosol)
   Genes: GJPNBCKF_02942
   KEGG R00803, R06034; MetaNetX MNXR106694

2. ATP:D-fructose 6-phosphotransferase, EC 2.7.1.4
   ATP + D-Fructose => H+ + ADP + D-fructose-6-phosphate  (cytosol)
   Genes: GJPNBCKF_01395 or GJPNBCKF_02466
   KEGG R00760; MetaNetX MNXR106668

3. D-glucose-6-phosphate aldose-ketose-isomerase, EC 5.3.1.9
   D-glucose-6-phosphate <=> D-fructose-6-phosphate  (cytosol)
   Genes: GJPNBCKF_01711
   KEGG R00771; MetaNetX MNXR106678

4. beta-D-Glucose 6-phosphate ketol-isomerase, EC 5.3.1.9
   beta-D-Glucose 6-phosphate <=> D-fructose-6-phosphate  (cytosol)
   Genes: GJPNBCKF_01711

5. ATP:D-fructose 6-phosphotransferase, EC 2.7.1.4
   ATP + D-Fructose => H+ + ADP + 6-O-phosphonato-beta-D-fructofuranose  (cytosol)
   Genes: GJPNBCKF_01395 or GJPNBCKF_02466

6. alpha-D-Glucose 6-phosphate ketol-isomerase, EC 5.3.1.9
   6-O-phosphonato-alpha-D-glucopyranose <=> 6-O-phosphonato-beta-D-fructofuranose  (cytosol)
   Genes: GJPNBCKF_01711

7. alpha-D-Glucose 1-phosphate 1,6-phosphomutase, EC 5.4.2.2, 2.7.5.1
   Glucose-1-phosphate <=> D-glucose-6-phosphate  (cytosol)
   Genes: GJPNBCKF_03306
   KEGG R08639; MetaNetX MNXR102548

8. alpha-D-Glucose 6-phosphate ketol-isomerase, EC 5.3.1.9
   D-glucose-6-phosphate <=> beta-D-Glucose 6-phosphate  (cytosol)
   Genes: GJPNBCKF_01711

9. alpha-D-glucose 1,6-phosphomutase, EC 5.4.2.2, 2.7.5.1
   Glucose-1-phosphate <=> beta-D-Glucose 6-phosphate  (cytosol)
   Genes: GJPNBCKF_03306

10. D-Ribose 1,5-phosphomutase, EC 5.4.2.7, 2.7.5.6
   Ribose 1-phosphate <=> ribose-5-phosphate  (cytosol)
   Genes: GJPNBCKF_02295 or GJPNBCKF_03306
   MetaNetX MNXR106810

11. alpha-D-Hexose 1-phosphate 1,6-phosphomutase, EC 5.4.2.2, 2.7.5.1
   alpha-D-Hexose 1-phosphate <=> alpha-D-Hexose 6-phosphate  (cytosol)
   Genes: GJPNBCKF_03306
   KEGG R03319; MetaNetX MNXR108091

12. D-Ribose 1,5-phosphomutase, EC 5.4.2.7, 2.7.5.6
   Ribose 1-phosphate <=> alpha-D-Ribose 5-phosphate  (cytosol)
   Genes: GJPNBCKF_02295 or GJPNBCKF_03306

13. ATP:D-fructose 6-phosphotransferase, EC 2.7.1.4
   ATP + FRUCTOSE => H+ + ADP + 6-O-phosphonato-beta-D-fructofuranose  (cytosol)
   Genes: GJPNBCKF_01395 or GJPNBCKF_02466

Subsystem: sucrose degradation IV (sucrose phosphorylase)